Organism: Homo sapiens
Category: Metabolic

## Summary
A triglyceride (TG, triacylglycerol, TAG, or triacylglyceride) is an ester derived from glycerol and three fatty acids. Triglycerides are the main constituents of body fat in humans and other animals, as well as vegetable fat. They are also present in the blood to enable the bidirectional transference of adipose fat and blood glucose from the liver, and are a major component of human skin oils. (Wikipedia) De novo biosynthesis of triglycerides is also known as the phosphatidic acid pathway, and it is mainly associated with the liver and adipose tissue. All membrane-localized enzymes are coloured dark green in the image. First, dihydroxyacetone phosphate (or glycerone phosphate) from glycolysis is used by the cytosolic enzyme glycerol-3-phosphate dehydrogenase [NAD(+)] to synthesize sn-glycerol 3-phosphate. Second, the mitochondrial outer membrane enzyme glycerol-3-phosphate acyltransferase esterifies an acyl-group to the sn-1 position of sn-glycerol 3-phosphate to form 1-acyl-sn-glycerol 3-phosphate (lysophosphatidic acid or LPA). The next three steps are localized to the endoplasmic reticulum membrane. The enzyme 1-acyl-sn-glycerol-3-phosphate acyltransferase converts LPA into phosphatidic acid (1,2-diacyl-sn-glycerol 3-phosphate) by esterifying an acyl-group to the sn-2 position of the glycerol backbone. Next, magnesium-dependent phosphatidate phosphatase catalyzes the conversion of phosphatidic acid into diacylglycerol. Last, the enzyme diacylglycerol O-acyltransferase synthesizes triacylglycerol from diacylglycerol and a fatty acyl-CoA.

## Reactions
1. NADH + Dihydroxyacetone phosphate + Hydrogen Ion => NAD + Glycerol 3-phosphate; catalysed by Glycerol-3-phosphate dehydrogenase [NAD(+)], cytoplasmic (GPD1)
2. Clupanodonoyl-CoA + Glycerol 3-phosphate => Coenzyme A + LPA(22:5(7Z,10Z,13Z,16Z,19Z)/0:0); catalysed by Glycerol-3-phosphate acyltransferase 1, mitochondrial (GPAM)
3. Oleoyl-CoA + LPA(22:5(7Z,10Z,13Z,16Z,19Z)/0:0) => Coenzyme A + PA(22:5(7Z,10Z,13Z,16Z,19Z)/18:1(9Z)); catalysed by 1-acyl-sn-glycerol-3-phosphate acyltransferase alpha (AGPAT1)
4. PA(22:5(7Z,10Z,13Z,16Z,19Z)/18:1(9Z)) + Water => DG(22:5(7Z,10Z,13Z,16Z,19Z)/18:1(9Z)/0:0) + Phosphate; catalysed by Phosphatidate phosphatase LPIN1 (LPIN1)
5. Docosahexaenoyl-CoA + DG(22:5(7Z,10Z,13Z,16Z,19Z)/18:1(9Z)/0:0) => Coenzyme A + TG(22:5(7Z,10Z,13Z,16Z,19Z)/18:1(9Z)/22:6(4Z,7Z,10Z,13Z,16Z,19Z))[iso6]; catalysed by Diacylglycerol O-acyltransferase 1 (DGAT1)

## Linked pathways
Glycolysis via Dihydroxyacetone phosphate

## Proteins
Glycerol-3-phosphate acyltransferase 1, mitochondrial (GPAM, Q9HCL2); Glycerol-3-phosphate dehydrogenase [NAD(+)], cytoplasmic (GPD1, P21695); 1-acyl-sn-glycerol-3-phosphate acyltransferase alpha (AGPAT1, Q99943); Diacylglycerol O-acyltransferase 1 (DGAT1, O75907); Phosphatidate phosphatase LPIN1 (LPIN1, Q14693)

## Metabolites
Clupanodonoyl-CoA; Coenzyme A; DG(22:5(7Z,10Z,13Z,16Z,19Z)/18:1(9Z)/0:0); Dihydroxyacetone phosphate; Docosahexaenoyl-CoA; Glycerol 3-phosphate; Hydrogen Ion; LPA(22:5(7Z,10Z,13Z,16Z,19Z)/0:0); NAD; NADH; Oleoyl-CoA; PA(22:5(7Z,10Z,13Z,16Z,19Z)/18:1(9Z)); Phosphate; TG(22:5(7Z,10Z,13Z,16Z,19Z)/18:1(9Z)/22:6(4Z,7Z,10Z,13Z,16Z,19Z))[iso6]; Water

## References
PMID 18238778, PMID 21873652, PMID 16214399, PMID 8944226, PMID 24549054, PMID 7772607, PMID 14702039, PMID 17974005

Pathway: De Novo Triacylglycerol Biosynthesis TG(22:5(7Z,10Z,13Z,16Z,19Z)/18:1(9Z)/22:6(4Z,7Z,10Z,13Z,16Z,19Z)) (SMP0016158, PW017033)